One subsystem of Clostridium_tyrobutyricum_UC7086_SEED_model (marcelo-nd/bacarena_DF), a genome-scale metabolic model of Clostridium tyrobutyricum UC7086: 4 reactions and 7 genes.
The model file names no subsystems; reactions are grouped by the subsystem or pathway that their identifiers have in BiGG, VMH, KEGG or MetaCyc, so a group may be only a fragment of its pathway.

reaction | equation | compartment | EC | gene rule | PMID
glycerol NAD 2 oxidoreductase | NAD + Glycerol <-> NADH + H+ + Glycerone | cytosol_0 | 1.1.1.6 | (fig|1212547.3.peg.2337 or fig|1212547.3.peg.2194 or fig|1212547.3.peg.2995) or (fig|1212547.3.peg.2995 or fig|1212547.3.peg.2194 or fig|1212547.3.peg.2337) | -
ATP:glycerol 3-phosphotransferase | ATP + Glycerol <-> ADP + H+ + Glycerol-3-phosphate | cytosol_0 | 2.7.1.30 | fig|1212547.3.peg.2254 | -
Glycerol:NAD+ oxidoreductase | NAD + Glycerol <-> NADH + H+ + D-Glyceraldehyde | cytosol_0 | 1.1.1.-, 1.1.1.1, 1.1.1.21 | fig|1212547.3.peg.625 or fig|1212547.3.peg.1013 | -
propane-1,3-diol:NAD+ 1-oxidoreductase | NAD + 1,3-Propanediol <-> NADH + H+ + 3-Hydroxypropanal | cytosol_0 | 1.1.1.202 | fig|1212547.3.peg.1275 or fig|1212547.3.peg.1275 | -

Subsystem: Glycerolipid metabolism